Fatty Acid Metabolism in an organism or community that the file does not name
Subsystem of SRR9205533.asm1 (Gibbons-Lab/2021_microbiome_course_data), a genome-scale metabolic model of an organism or community that the file does not name. It holds 15 reactions and 6 genes.
The model file names no subsystems; reactions are grouped by the subsystem or pathway that their identifiers have in BiGG, VMH, KEGG or MetaCyc, so a group may be only a fragment of its pathway.

1. Fatty acid  CoA ligase  tetradecenoate, EC 6.2.1.3
   ATP + CoA + Tetradecenoate (n-C14:1) → AMP + Diphosphate + Tetradecenoyl-CoA (n-C14:1CoA)  (cytosol)
   Genes: k141_29_28 or k141_55_41 or k141_63_73

2. Fatty acid  CoA ligase  pentanoate
   ATP + CoA + Pentanoate → AMP + Diphosphate + Pentanoyl-CoA  (cytosol)
   Genes: k141_63_73

3. Fatty acid  CoA ligase  hexanoate
   ATP + CoA + Hexanoate (n-C6:0) → AMP + Hexanoyl-CoA (n-C6:0CoA) + Diphosphate  (cytosol)
   Genes: k141_63_73

4. Malonyl-CoA Decarboxylase cytoplasmic, EC 4.1.1.9
   H+ + Malonyl CoA → Acetyl-CoA + CO2  (cytosol)
   Genes: k141_40_104

5. Fatty acid synthase  n C80   lumped reaction, EC 2.3.1.85
   Acetyl-CoA + 8 H+ + 3 Malonyl CoA + 6 NADPH → 3 CO2 + 4 CoA + 2 H2O + 6 NADP+ + Octanoate (n-C8:0)  (cytosol)
   Genes: k141_56_57

6. Fatty acid synthase  n C100, EC 2.3.1.85
   3 H+ + Malonyl CoA + 2 NADPH + Octanoate (n-C8:0) → CO2 + CoA + Decanoate (n-C10:0) + H2O + 2 NADP+  (cytosol)
   Genes: k141_56_57

7. Fatty acid synthase  n C120, EC 2.3.1.85
   Decanoate (n-C10:0) + 3 H+ + Malonyl CoA + 2 NADPH → CO2 + CoA + Dodecanoate (n-C12:0) + H2O + 2 NADP+  (cytosol)
   Genes: k141_56_57

8. Fatty acid synthase  n C140, EC 2.3.1.85
   Dodecanoate (n-C12:0) + 3 H+ + Malonyl CoA + 2 NADPH → CO2 + CoA + H2O + 2 NADP+ + Tetradecanoate (n-C14:0)  (cytosol)
   Genes: k141_55_418 or k141_56_57

9. Fatty acid synthase  n C160, EC 2.3.1.85
   3 H+ + Malonyl CoA + 2 NADPH + Tetradecanoate (n-C14:0) → CO2 + CoA + H2O + Hexadecanoate (n-C16:0) + 2 NADP+  (cytosol)
   Genes: k141_56_57

10. Fatty acid synthase  n C180, EC 2.3.1.85
   3 H+ + Hexadecanoate (n-C16:0) + Malonyl CoA + 2 NADPH → CO2 + CoA + H2O + 2 NADP+ + Octadecanoate (n-C18:0)  (cytosol)
   Genes: k141_56_57

11. Fatty acid oxidation (octadecanoate)
   ATP + 9 CoA + 8 FAD + 8 H2O + 8 NAD+ + Octadecanoate (n-C18:0) → 9 Acetyl-CoA + AMP + 8 FADH2 + 8 H+ + 8 NADH + Diphosphate  (cytosol)

12. Fatty acid synthase  n C181
   4 H+ + Hexadecanoate (n-C16:0) + Malonyl CoA + 3 NADPH + O2 → CO2 + CoA + 3 H2O + 3 NADP+ + Octadecenoate (n-C18:1)  (cytosol)
   Genes: k141_56_57

13. Fatty acid synthase  n C161
   4 H+ + Malonyl CoA + 3 NADPH + O2 + Tetradecanoate (n-C14:0) → CO2 + CoA + 3 H2O + Hexadecenoate (n-C16:1) + 3 NADP+  (cytosol)
   Genes: k141_56_57

14. FAO11
   ATP + 8 CoA + 6 FAD + 7 H2O + Hexadecenoate (n-C16:1) + 7 NAD+ → 8 Acetyl-CoA + AMP + 6 FADH2 + 7 H+ + 7 NADH + Diphosphate  (cytosol)

15. Long-Chain-Fatty-Acid Coenzyme A Ligase
   ATP + CoA + Dodecanoate (n-C12:0) → AMP + Dodecanoyl-CoA (n-C12:0CoA) + Diphosphate  (cytosol)
   Genes: k141_29_28 or k141_55_41 or k141_63_73